Propanoate metabolism in Streptococcus lutetiensis 033
Subsystem of AGORA 1.03 Streptococcus lutetiensis 033, a genome-scale metabolic model of Streptococcus lutetiensis 033. It holds 7 reactions and 8 genes.

- 2-Hydroxybutyrate + NAD+ <=> 2-Oxobutanoate + H+ + NADH in the cytosol. 2-Hydroxybutyrate:NAD+ Oxidoreductase (EC 1.1.1.27), encoded by g.206799.CDS.1607 or g.206799.CDS.1641 or g.206799.CDS.1920.
- 2-Oxobutanoate + CoA => Formate + Propanoyl-CoA in the cytosol. 2-Oxobutanoate formate lyase (EC 2.3.1, 2.3.1.54), encoded by g.206799.CDS.1049.
- phosphate + Propanoyl-CoA => CoA + Propanoyl phosphate in the cytosol. Phosphate acetyltransferase (EC 2.3.1.222, 2.3.1.8), encoded by g.206799.CDS.155.
- ADP + Propanoyl phosphate <=> ATP + propionate in the cytosol. Propionate kinase (EC 2.7.2.15), encoded by g.206799.CDS.214.
- (S)-methylmalonyl-CoA(5-) + pyruvate <=> Oxaloacetate + Propanoyl-CoA in the cytosol. S 2 Methyl 3 oxopropanoyl CoA pyruvate carboxyltransferase, encoded by g.206799.CDS.1320.
- Malonyl-CoA + pyruvate <=> Acetyl-CoA + Oxaloacetate in the cytosol. Malonyl CoA pyruvate carboxytransferase, encoded by g.206799.CDS.1320.
- CoA + 3-oxopropanoate + NADP+ <=> H+ + Malonyl-CoA + NADPH in the cytosol. 3-Oxopropanoate:NADP+ oxidoreductase (decarboxylating, CoA-acetylating), encoded by g.206799.CDS.1463.